Pathway: Biosynthesis of secondary metabolites - Proteus hauseri (part 2 of 3)
KEGG pathway phau01110
Organism: Proteus hauseri (Prokaryotes > Bacteria > Enterobacteria > Proteus)
Projected from a reference pathway through KEGG orthologs, so not all of it need apply to this organism.

Pantothenate biosynthesis, valine/L-aspartate => pantothenate (module M00119, complete in this genome)
4) New starting compound: L-Aspartate <=> beta-Alanine. L-Aspartate <=> beta-Alanine + CO2 (R00489, EC 4.1.1.11, 4.1.1.15). Catalysed by aspartate 1-decarboxylase: panD (PH4a_10970); glutamate decarboxylase: PH4a_06555.
5) (R)-Pantoate + beta-Alanine <=> Pantothenate. ATP + (R)-Pantoate + beta-Alanine <=> AMP + Diphosphate + Pantothenate (R02473, EC 6.3.2.1). Catalysed by pantoate--beta-alanine ligase: PH4a_10975.

Leucine biosynthesis, 2-oxoisovalerate => 2-oxoisocaproate (module M00432, complete in this genome)
1) 3-Methyl-2-oxobutanoic acid + Acetyl-CoA <=> alpha-Isopropylmalate. alpha-Isopropylmalate + CoA <=> Acetyl-CoA + 3-Methyl-2-oxobutanoic acid + H2O (R01213, EC 2.3.3.13). Catalysed by 2-isopropylmalate synthase: PH4a_02390.
2) alpha-Isopropylmalate <=> (2R,3S)-3-Isopropylmalate. alpha-Isopropylmalate <=> 2-Isopropylmaleate + H2O (R03968, EC 4.2.1.33). Catalysed by 3-isopropylmalate/(R)-2-methylmalate dehydratase large subunit: leuC (PH4a_02400); 3-isopropylmalate/(R)-2-methylmalate dehydratase small subunit: leuD (PH4a_02405). Then: (2R,3S)-3-Isopropylmalate <=> 2-Isopropylmaleate + H2O (R04001, EC 4.2.1.33). Catalysed by 3-isopropylmalate/(R)-2-methylmalate dehydratase large subunit: leuC; 3-isopropylmalate/(R)-2-methylmalate dehydratase small subunit: leuD.
3) (2R,3S)-3-Isopropylmalate => 4-Methyl-2-oxopentanoate. (2R,3S)-3-Isopropylmalate + NAD+ <=> (2S)-2-Isopropyl-3-oxosuccinate + NADH + H+ (R04426, EC 1.1.1.85). Catalysed by 3-isopropylmalate dehydrogenase: leuB (PH4a_02395). Then: 4-Methyl-2-oxopentanoate + CO2 <=> (2S)-2-Isopropyl-3-oxosuccinate (R01652). Non-enzymatic.

Phenylalanine biosynthesis, chorismate => phenylpyruvate => phenylalanine (module M00024, complete in this genome)
1) Chorismate <=> Prephenate (R01715, EC 5.4.99.5). Catalysed by chorismate mutase / prephenate dehydratase: pheA (PH4a_11675); chorismate mutase / prephenate dehydrogenase: tyrA (PH4a_11665).
2) Prephenate <=> Phenylpyruvate. Prephenate <=> Phenylpyruvate + H2O + CO2 (R01373, EC 4.2.1.51). Catalysed by chorismate mutase / prephenate dehydratase: pheA.
3) Phenylpyruvate <=> L-Phenylalanine. L-Phenylalanine + 2-Oxoglutarate <=> Phenylpyruvate + L-Glutamate (R00694, EC 2.6.1.1, 2.6.1.57, 2.6.1.9). Catalysed by aspartate aminotransferase: PH4a_13145; histidinol-phosphate aminotransferase: PH4a_12795, PH4a_16640; aromatic-amino-acid transaminase: PH4a_05265.

Cysteine biosynthesis, serine => cysteine (module M00021, complete in this genome)
1) L-Serine <=> O-Acetyl-L-serine. L-Serine + Acetyl-CoA <=> O-Acetyl-L-serine + CoA (R00586, EC 2.3.1.30). Catalysed by serine O-acetyltransferase: PH4a_07340.
2) O-Acetyl-L-serine + Hydrogen sulfide <=> L-Cysteine. O-Acetyl-L-serine + Hydrogen sulfide <=> L-Cysteine + Acetate (R00897, EC 2.5.1.47). Catalysed by cysteine synthase: cysK (PH4a_01335).

C10-C20 isoprenoid biosynthesis, bacteria (module M00364, complete in this genome)
1) Dimethylallyl diphosphate + Isopentenyl diphosphate <=> Geranyl diphosphate. Dimethylallyl diphosphate + Isopentenyl diphosphate <=> Diphosphate + Geranyl diphosphate (R01658, EC 2.5.1.1). Catalysed by farnesyl diphosphate synthase: PH4a_10465.
2) Geranyl diphosphate + Isopentenyl diphosphate <=> trans,trans-Farnesyl diphosphate. Geranyl diphosphate + Isopentenyl diphosphate <=> Diphosphate + trans,trans-Farnesyl diphosphate (R02003, EC 2.5.1.10). Catalysed by farnesyl diphosphate synthase: PH4a_10465.
3) trans,trans-Farnesyl diphosphate + Isopentenyl diphosphate <=> Geranylgeranyl diphosphate. Reaction R02061. No gene is listed for this step.

C5 isoprenoid biosynthesis, non-mevalonate pathway (module M00096, partly present)
1) D-Glyceraldehyde 3-phosphate + Pyruvate <=> 1-Deoxy-D-xylulose 5-phosphate. Pyruvate + D-Glyceraldehyde 3-phosphate <=> 1-Deoxy-D-xylulose 5-phosphate + CO2 (R05636, EC 2.2.1.7). Catalysed by 1-deoxy-D-xylulose-5-phosphate synthase: PH4a_10460.
2) 1-Deoxy-D-xylulose 5-phosphate <=> 2-C-Methyl-D-erythritol 4-phosphate. 2-C-Methyl-D-erythritol 4-phosphate + NADP+ <=> 1-Deoxy-D-xylulose 5-phosphate + NADPH + H+ (R05688, EC 1.1.1.267). Catalysed by 1-deoxy-D-xylulose-5-phosphate reductoisomerase: PH4a_03655.
3) 2-C-Methyl-D-erythritol 4-phosphate <=> 4-(Cytidine 5'-diphospho)-2-C-methyl-D-erythritol. 2-C-Methyl-D-erythritol 4-phosphate + CTP <=> 4-(Cytidine 5'-diphospho)-2-C-methyl-D-erythritol + Diphosphate (R05633, EC 2.7.7.60). Catalysed by 2-C-methyl-D-erythritol 4-phosphate cytidylyltransferase: PH4a_03440.
4) 4-(Cytidine 5'-diphospho)-2-C-methyl-D-erythritol <=> 2-Phospho-4-(cytidine 5'-diphospho)-2-C-methyl-D-erythritol. 4-(Cytidine 5'-diphospho)-2-C-methyl-D-erythritol + ATP <=> 2-Phospho-4-(cytidine 5'-diphospho)-2-C-methyl-D-erythritol + ADP (R05634, EC 2.7.1.148). Catalysed by 4-diphosphocytidyl-2-C-methyl-D-erythritol kinase: PH4a_16365.
5) 2-Phospho-4-(cytidine 5'-diphospho)-2-C-methyl-D-erythritol <=> 2-C-Methyl-D-erythritol 2,4-cyclodiphosphate. 2-Phospho-4-(cytidine 5'-diphospho)-2-C-methyl-D-erythritol <=> 2-C-Methyl-D-erythritol 2,4-cyclodiphosphate + CMP (R05637, EC 4.6.1.12). Catalysed by 2-C-methyl-D-erythritol 2,4-cyclodiphosphate synthase: PH4a_03435.
6) 2-C-Methyl-D-erythritol 2,4-cyclodiphosphate <=> 1-Hydroxy-2-methyl-2-butenyl 4-diphosphate. 2-C-Methyl-D-erythritol 2,4-cyclodiphosphate + 2 Reduced ferredoxin <=> 1-Hydroxy-2-methyl-2-butenyl 4-diphosphate + H2O + 2 Oxidized ferredoxin (R08689, EC 1.17.7.1). Catalysed by (E)-4-hydroxy-3-methylbut-2-enyl-diphosphate synthase: PH4a_01450. Alternatively: 1-Hydroxy-2-methyl-2-butenyl 4-diphosphate + H2O + Oxidized flavodoxin <=> 2-C-Methyl-D-erythritol 2,4-cyclodiphosphate + Reduced flavodoxin (R10859, EC 1.17.7.3). Catalysed by (E)-4-hydroxy-3-methylbut-2-enyl-diphosphate synthase: PH4a_01450.
7) 1-Hydroxy-2-methyl-2-butenyl 4-diphosphate <=> Isopentenyl diphosphate. Reaction R05884. No gene is listed for this step.
8) Isopentenyl diphosphate <=> Dimethylallyl diphosphate (R01123, EC 5.3.3.2). Catalysed by isopentenyl-diphosphate Delta-isomerase: PH4a_05390.

Lysine biosynthesis, DAP aminotransferase pathway, aspartate => lysine (module M00527, partly present)
1) L-Aspartate <=> 4-Phospho-L-aspartate. Reaction R00480 (PH4a_05325, PH4a_10020, metL), as in step 1 of module M00018.
2) 4-Phospho-L-aspartate <=> L-Aspartate 4-semialdehyde. Reaction R02291 (asd), as in step 2 of module M00018.
3) L-Aspartate 4-semialdehyde <=> (2S,4S)-4-Hydroxy-2,3,4,5-tetrahydrodipicolinate. L-Aspartate 4-semialdehyde + Pyruvate <=> (2S,4S)-4-Hydroxy-2,3,4,5-tetrahydrodipicolinate + H2O (R10147, EC 4.3.3.7). Catalysed by 4-hydroxy-tetrahydrodipicolinate synthase: PH4a_06190, PH4a_12605, PH4a_17470.
4) (2S,4S)-4-Hydroxy-2,3,4,5-tetrahydrodipicolinate <=> 2,3,4,5-Tetrahydrodipicolinate. 2,3,4,5-Tetrahydrodipicolinate + NAD+ + H2O <=> (2S,4S)-4-Hydroxy-2,3,4,5-tetrahydrodipicolinate + NADH + H+ (R04198, EC 1.17.1.8). Catalysed by 4-hydroxy-tetrahydrodipicolinate reductase: PH4a_10115. Alternatively: 2,3,4,5-Tetrahydrodipicolinate + NADP+ + H2O <=> (2S,4S)-4-Hydroxy-2,3,4,5-tetrahydrodipicolinate + NADPH + H+ (R04199, EC 1.17.1.8). Catalysed by 4-hydroxy-tetrahydrodipicolinate reductase: PH4a_10115.
5) 2,3,4,5-Tetrahydrodipicolinate <=> LL-2,6-Diaminoheptanedioate. Reaction R07613. No gene is listed for this step.
6) LL-2,6-Diaminoheptanedioate <=> meso-2,6-Diaminoheptanedioate (R02735, EC 5.1.1.7). Catalysed by diaminopimelate epimerase: PH4a_08150.
7) meso-2,6-Diaminoheptanedioate <=> L-Lysine. meso-2,6-Diaminoheptanedioate <=> L-Lysine + CO2 (R00451, EC 4.1.1.20). Catalysed by diaminopimelate decarboxylase: PH4a_11445.

Ornithine-ammonia cycle (module M00978, partly present)
1) Ammonia <=> L-Glutamine. ATP + L-Glutamate + Ammonia <=> ADP + Orthophosphate + L-Glutamine (R00253, EC 6.3.1.2). Catalysed by glutamine synthetase: glnA (PH4a_05960).
2) L-Glutamine <=> Carbamoyl phosphate. 2 ATP + L-Glutamine + HCO3- + H2O <=> 2 ADP + Orthophosphate + L-Glutamate + Carbamoyl phosphate (R00575, EC 6.3.5.5). Catalysed by carbamoyl-phosphate synthase large subunit: carB (PH4a_10125); carbamoyl-phosphate synthase small subunit: PH4a_10120.
3) Carbamoyl phosphate <=> L-Citrulline. Carbamoyl phosphate + L-Ornithine <=> Orthophosphate + L-Citrulline (R01398, EC 2.1.3.3). Catalysed by ornithine carbamoyltransferase: argF (PH4a_08705), argF (PH4a_08960).
4) L-Citrulline <=> N-(L-Arginino)succinate. ATP + L-Citrulline + L-Aspartate <=> AMP + Diphosphate + N-(L-Arginino)succinate (R01954, EC 6.3.4.5). Catalysed by argininosuccinate synthase: PH4a_07590.
5) N-(L-Arginino)succinate <=> L-Arginine. N-(L-Arginino)succinate <=> Fumarate + L-Arginine (R01086, EC 4.3.2.1). Catalysed by argininosuccinate lyase: PH4a_07595.
6) L-Arginine <=> CO2 + Ammonia. Reaction R13308. No gene is listed for this step.

dTDP-L-Rha biosynthesis, Glc-1P => dTDP-L-Rha (module M00793, partly present)
1) D-Glucose 1-phosphate <=> dTDP-glucose. dTTP + D-Glucose 1-phosphate <=> Diphosphate + dTDP-glucose (R02328, EC 2.7.7.24). Catalysed by glucose-1-phosphate thymidylyltransferase: rfbA (PH4a_07395), rfbA (PH4a_08055).
2) dTDP-glucose <=> dTDP-4-oxo-6-deoxy-D-glucose. dTDP-glucose <=> dTDP-4-oxo-6-deoxy-D-glucose + H2O (R06513, EC 4.2.1.46). Catalysed by dTDP-glucose 4,6-dehydratase: PH4a_08050.
3) dTDP-4-oxo-6-deoxy-D-glucose <=> dTDP-4-dehydro-beta-L-rhamnose. Reaction R06514. No gene is listed for this step.
4) dTDP-4-dehydro-beta-L-rhamnose <=> dTDP-L-rhamnose. Reaction R02777. No gene is listed for this step.

Further reactions
3-Oxo-OPC8-CoA <=> OPC6-CoA. OPC6-CoA + Acetyl-CoA <=> CoA + 3-Oxo-OPC8-CoA (R07891, EC 2.3.1.16). Catalysed by acetyl-CoA acyltransferase: PH4a_00800, PH4a_09120.
3-Oxo-OPC6-CoA <=> OPC4-CoA. OPC4-CoA + Acetyl-CoA <=> CoA + 3-Oxo-OPC6-CoA (R07895, EC 2.3.1.16). Catalysed by acetyl-CoA acyltransferase: PH4a_00800, PH4a_09120.
3-Oxo-OPC4-CoA <=> (+)-7-Isojasmonic acid CoA. (+)-7-Isojasmonic acid CoA + Acetyl-CoA <=> CoA + 3-Oxo-OPC4-CoA (R07899, EC 2.3.1.16). Catalysed by acetyl-CoA acyltransferase: PH4a_00800, PH4a_09120.
Acetyl-CoA <=> Acetoacetyl-CoA. 2 Acetyl-CoA <=> CoA + Acetoacetyl-CoA (R00238, EC 2.3.1.16). Catalysed by acetyl-CoA acyltransferase: PH4a_00800, PH4a_09120.
trans-Anhydromevalonate 5-phosphate <=> Isopentenyl phosphate. trans-Anhydromevalonate 5-phosphate <=> Isopentenyl phosphate + CO2 (R12895, EC 4.1.1.126). Catalysed by flavin prenyltransferase: PH4a_00670.
2-Phosphoglycolate <=> Glycolate. 2-Phosphoglycolate + H2O <=> Glycolate + Orthophosphate (R01334, EC 3.1.3.18). Catalysed by phosphoglycolate phosphatase: PH4a_06705.
Hydrogen peroxide <=> Oxygen. 2 Hydrogen peroxide <=> Oxygen + 2 H2O (R00009, EC 1.11.1.6). Catalysed by catalase: PH4a_00410.
Glycine <=> L-Serine. 5,10-Methylenetetrahydrofolate + Glycine + H2O <=> Tetrahydrofolate + L-Serine (R00945, EC 2.1.2.1). Catalysed by glycine hydroxymethyltransferase: PH4a_01560.
Hydroxypyruvate <=> D-Glycerate. D-Glycerate + NAD+ <=> Hydroxypyruvate + NADH + H+ (R01388, EC 1.1.1.81). Catalysed by glyoxylate/hydroxypyruvate/2-ketogluconate reductase: PH4a_01925; glyoxylate/hydroxypyruvate reductase: PH4a_16315.
Hydroxypyruvate <=> D-Glycerate. D-Glycerate + NADP+ <=> Hydroxypyruvate + NADPH + H+ (R01392, EC 1.1.1.79, 1.1.1.81). Catalysed by glyoxylate/hydroxypyruvate/2-ketogluconate reductase: PH4a_01925; glyoxylate/hydroxypyruvate reductase: PH4a_16315.
Glycine <=> Ammonia. Glycine + Tetrahydrofolate + NAD+ <=> 5,10-Methylenetetrahydrofolate + Ammonia + CO2 + NADH + H+ (R01221, EC 1.4.1.27). Catalysed by glycine cleavage system P protein (glycine dehydrogenase): PH4a_02070; dihydrolipoyl dehydrogenase: lpdA (PH4a_02185); glycine cleavage system T protein (aminomethyltransferase): gcvT (PH4a_02080); glycine cleavage system H protein: gcvH (PH4a_02075).
3,4-Dihydroxy-L-phenylalanine <=> 4,5-seco-Dopa. 3,4-Dihydroxy-L-phenylalanine + Oxygen <=> 4,5-seco-Dopa (R08836, EC 1.13.11.-). Catalysed by 4,5-DOPA dioxygenase extradiol: PH4a_04000.
Anthraniloyl-CoA <=> 2-Methylquinolin-4-ol. Anthraniloyl-CoA + 2 Malonyl-CoA <=> 2-Methylquinolin-4-ol + 3 CO2 + 3 CoA (R12049, EC 2.3.1.-). Catalysed by acyl carrier protein: PH4a_13620.
Indoleglycerol phosphate <=> Indole. Indoleglycerol phosphate <=> Indole + D-Glyceraldehyde 3-phosphate (R02340, EC 4.2.1.20). Catalysed by tryptophan synthase alpha chain: PH4a_14770; tryptophan synthase beta chain: trpB.
L-Methionine <=> S-Adenosyl-L-methionine. Orthophosphate + Diphosphate + S-Adenosyl-L-methionine <=> ATP + L-Methionine + H2O (R00177, EC 2.5.1.6). Catalysed by S-adenosylmethionine synthetase: metK (PH4a_02435).
ADP-glucose <=> Amylose. ADP-glucose + Amylose <=> ADP + Amylose (R02421, EC 2.4.1.21). Catalysed by starch synthase: PH4a_15480.
Amylose <=> Starch (R02110, EC 2.4.1.18). Catalysed by 1,4-alpha-glucan branching enzyme: PH4a_15465.
Prephenate <=> L-Arogenate. Oxaloacetate + L-Arogenate <=> L-Aspartate + Prephenate (R01731, EC 2.6.1.57). Catalysed by aromatic-amino-acid transaminase: PH4a_05265.
L-Arogenate <=> L-Phenylalanine. L-Arogenate <=> L-Phenylalanine + H2O + CO2 (R00691, EC 4.2.1.51). Catalysed by chorismate mutase / prephenate dehydratase: pheA.
L-Glutamate + L-Cysteine => gamma-L-Glutamyl-L-cysteine. ATP + L-Glutamate + L-Cysteine <=> ADP + Orthophosphate + gamma-L-Glutamyl-L-cysteine (R00894, EC 6.3.2.2). Catalysed by glutamate---cysteine ligase: PH4a_11610.
trans,trans-Farnesyl diphosphate <=> di-trans,poly-cis-Undecaprenyl diphosphate. trans,trans-Farnesyl diphosphate + 8 Isopentenyl diphosphate <=> di-trans,poly-cis-Undecaprenyl diphosphate + 8 Diphosphate (R06447, EC 2.5.1.31). Catalysed by undecaprenyl diphosphate synthase: PH4a_03650.
trans,trans-Farnesyl diphosphate <=> all-trans-Octaprenyl diphosphate. trans,trans-Farnesyl diphosphate + 5 Isopentenyl diphosphate <=> all-trans-Octaprenyl diphosphate + 5 Diphosphate (R09248, EC 2.5.1.90). Catalysed by octaprenyl-diphosphate synthase: PH4a_08470.
Acyl-carrier protein + Malonyl-CoA <=> Malonyl-[acyl-carrier protein]. Malonyl-CoA + Acyl-carrier protein <=> CoA + Malonyl-[acyl-carrier protein] (R01626, EC 2.3.1.39). Catalysed by [acyl-carrier-protein] S-malonyltransferase: fabD (PH4a_13610).
Acetyl-CoA <=> Malonyl-CoA. ATP + Acetyl-CoA + HCO3- <=> ADP + Orthophosphate + Malonyl-CoA (R00742, EC 6.4.1.2). Catalysed by acetyl-CoA carboxylase, biotin carboxylase subunit: accC (PH4a_09565); acetyl-CoA carboxylase carboxyl transferase subunit alpha: PH4a_03595, PH4a_15325; acetyl-CoA carboxylase carboxyl transferase subunit beta: PH4a_00695; acetyl-CoA carboxylase biotin carboxyl carrier protein: PH4a_09570; acetyl-CoA/propionyl-CoA/long-chain acyl-CoA carboxylase, biotin carboxylase, biotin carboxyl carrier protein: PH4a_09195.
Acetaldehyde <=> Acetate. Acetaldehyde + NAD+ + H2O <=> Acetate + NADH + H+ (R00710, EC 1.2.1.3). Catalysed by aldehyde dehydrogenase (NAD+): PH4a_02480.
Acetate <=> Acetyl-CoA. ATP + Acetate + CoA <=> AMP + Diphosphate + Acetyl-CoA (R00235, EC 6.2.1.1). Catalysed by acetyl-CoA synthetase: acs (PH4a_06725).
Propanoyl-CoA + Acetyl-CoA <=> 2-Methylacetoacetyl-CoA. Propanoyl-CoA + Acetyl-CoA <=> CoA + 2-Methylacetoacetyl-CoA (R00927, EC 2.3.1.16). Catalysed by acetyl-CoA acyltransferase: PH4a_00800, PH4a_09120.
Malonyl-CoA <=> Dodecanoyl-[acyl-carrier protein]. Malonyl-CoA + Acetyl-CoA <=> Dodecanoyl-[acyl-carrier protein] (R11671). Catalysed by 3-oxoacyl-[acyl-carrier protein] reductase: PH4a_13615; enoyl-[acyl-carrier protein] reductase I: PH4a_14540; [acyl-carrier-protein] S-malonyltransferase: fabD.
L-Aspartate <=> Oxaloacetate. L-Aspartate + 2-Oxoglutarate <=> Oxaloacetate + L-Glutamate (R00355, EC 2.6.1.1). Catalysed by aspartate aminotransferase: PH4a_13145.
Oxaloacetate <=> Phosphoenolpyruvate. ATP + Oxaloacetate <=> ADP + Phosphoenolpyruvate + CO2 (R00341, EC 4.1.1.49). Catalysed by phosphoenolpyruvate carboxykinase (ATP): pckA (PH4a_06630).
Phosphoenolpyruvate + Glycerone <=> Pyruvate + Glycerone phosphate (R01012, EC 2.7.1.121). Catalysed by phosphoenolpyruvate---glycerone phosphotransferase subunit DhaK: PH4a_04270.
Pyruvate <=> Phosphoenolpyruvate. ATP + Pyruvate + H2O <=> AMP + Phosphoenolpyruvate + Orthophosphate (R00199, EC 2.7.9.2). Catalysed by pyruvate, water dikinase: PH4a_14340.
Pyruvate <=> Phosphoenolpyruvate. ATP + Pyruvate <=> ADP + Phosphoenolpyruvate (R00200, EC 2.7.1.40). Catalysed by pyruvate kinase: pyk (PH4a_04320), PH4a_14420, pyk (PH4a_16160).
Pyruvate <=> Acetyl-CoA. Pyruvate + CoA + NAD+ <=> Acetyl-CoA + CO2 + NADH + H+ (R00209, EC 1.2.1.104). Catalysed by pyruvate dehydrogenase E1 component: aceE (PH4a_02195); dihydrolipoyl dehydrogenase: lpdA; pyruvate dehydrogenase E2 component (dihydrolipoyllysine-residue acetyltransferase): aceF (PH4a_02190).
Pyruvate <=> Acetyl-CoA. 2 Reduced ferredoxin + Acetyl-CoA + CO2 + 2 H+ <=> 2 Oxidized ferredoxin + Pyruvate + CoA (R01196, EC 1.2.7.1). Catalysed by pyruvate-ferredoxin/flavodoxin oxidoreductase: nifJ (PH4a_15335).
4-Coumarate <=> 4-Hydroxystyrene. 4-Coumarate <=> 4-Hydroxystyrene + CO2 (R02952, EC 4.1.1.102). Catalysed by flavin prenyltransferase: PH4a_00670.
L-Tyrosine <=> 3-(4-Hydroxyphenyl)pyruvate. L-Tyrosine + 2-Oxoglutarate <=> 3-(4-Hydroxyphenyl)pyruvate + L-Glutamate (R00734, EC 2.6.1.1, 2.6.1.57, 2.6.1.9). Catalysed by aspartate aminotransferase: PH4a_13145; histidinol-phosphate aminotransferase: PH4a_12795, PH4a_16640; aromatic-amino-acid transaminase: PH4a_05265.
Dimethylallyl diphosphate <=> tRNA containing 6-isopentenyladenosine. Dimethylallyl diphosphate + tRNA adenine <=> Diphosphate + tRNA containing 6-isopentenyladenosine (R01122, EC 2.5.1.75). Catalysed by tRNA dimethylallyltransferase: PH4a_08290.
(S)-2-Acetolactate <=> (R)-Acetoin. (S)-2-Acetolactate <=> (R)-Acetoin + CO2 (R02948, EC 4.1.1.5). Catalysed by acetolactate decarboxylase: budA (PH4a_16395).
Diacetyl <=> (S)-Acetoin. Diacetyl + NADH + H+ <=> (S)-Acetoin + NAD+ (R09078, EC 1.1.1.304). Catalysed by meso-butanediol dehydrogenase / (S,S)-butanediol dehydrogenase / diacetyl reductase: PH4a_02420.
L-Valine <=> 3-Methyl-2-oxobutanoic acid. L-Valine + Pyruvate <=> 3-Methyl-2-oxobutanoic acid + L-Alanine (R01215, EC 2.6.1.66). Catalysed by valine--pyruvate aminotransferase: PH4a_05855; alanine-synthesizing transaminase: PH4a_00535.
2-Oxoglutarate <=> Succinyl-CoA. 2-Oxoglutarate + CoA + NAD+ <=> Succinyl-CoA + CO2 + NADH + H+ (R08549, EC 1.2.1.105). Catalysed by 2-oxoglutarate dehydrogenase E1 component: PH4a_12195; dihydrolipoyl dehydrogenase: lpdA; 2-oxoglutarate dehydrogenase E2 component (dihydrolipoamide succinyltransferase): PH4a_12200.
L-Glutamate <=> 2-Oxoglutarate. 2 L-Glutamate + NADP+ <=> L-Glutamine + 2-Oxoglutarate + NADPH + H+ (R00114, EC 1.4.1.13). Catalysed by glutamate synthase (NADPH) large chain: PH4a_09805; glutamate synthase (NADPH) small chain: PH4a_09800.
L-Glutamate <=> L-Glutamyl 5-phosphate. ATP + L-Glutamate <=> ADP + L-Glutamyl 5-phosphate (R00239, EC 2.7.2.11). Catalysed by glutamate 5-kinase: PH4a_11540.
L-Glutamate <=> N-Acetyl-L-glutamate. Acetyl-CoA + L-Glutamate <=> CoA + N-Acetyl-L-glutamate (R00259, EC 2.3.1.1). Catalysed by amino-acid N-acetyltransferase: PH4a_03800.
N-Acetyl-L-glutamate <=> N-Acetyl-L-glutamate 5-phosphate. ATP + N-Acetyl-L-glutamate <=> ADP + N-Acetyl-L-glutamate 5-phosphate (R02649, EC 2.7.2.8). Catalysed by acetylglutamate kinase: argB (PH4a_07585).
Uroporphyrinogen I <=> Coproporphyrinogen I. Uroporphyrinogen I <=> Coproporphyrinogen I + 4 CO2 (R04972, EC 4.1.1.37). Catalysed by uroporphyrinogen decarboxylase: PH4a_05450.
Heme <=> Heme O. Heme + H2O + trans,trans-Farnesyl diphosphate <=> Heme O + Diphosphate (R07411, EC 2.5.1.141). Catalysed by heme o synthase: PH4a_10510.
3-Phospho-D-glycerate <=> 3-Phospho-D-glyceroyl phosphate. ATP + 3-Phospho-D-glycerate <=> ADP + 3-Phospho-D-glyceroyl phosphate (R01512, EC 2.7.2.3). Catalysed by phosphoglycerate kinase: PH4a_11140.
3-Phospho-D-glycerate <=> 3-Phosphonooxypyruvate. 3-Phospho-D-glycerate + NAD+ <=> 3-Phosphonooxypyruvate + NADH + H+ (R01513, EC 1.1.1.95). Catalysed by D-3-phosphoglycerate dehydrogenase / 2-oxoglutarate reductase: PH4a_02135.
L-Serine <=> Pyruvate. L-Serine <=> Pyruvate + Ammonia (R00220, EC 4.3.1.17, 4.3.1.19). Catalysed by L-serine dehydratase: PH4a_12830, PH4a_17690; threonine dehydratase: ilvA (PH4a_07990).
L-Serine <=> O-Phospho-L-serine. O-Phospho-L-serine + H2O <=> L-Serine + Orthophosphate (R00582, EC 3.1.3.3). Catalysed by phosphoserine phosphatase: serB (PH4a_04465).
O-Phospho-L-serine <=> 3-Phosphonooxypyruvate. O-Phospho-L-serine + 2-Oxoglutarate <=> 3-Phosphonooxypyruvate + L-Glutamate (R04173, EC 2.6.1.52). Catalysed by phosphoserine aminotransferase: PH4a_13045.
L-Cystathionine <=> L-Homocysteine. L-Cystathionine + H2O <=> L-Homocysteine + Ammonia + Pyruvate (R01286, EC 4.4.1.13). Catalysed by cysteine-S-conjugate beta-lyase: PH4a_10155, metC (PH4a_12585); cysteine-S-conjugate beta-lyase: PH4a_09550.
L-Homocysteine <=> L-Methionine. 5-Methyltetrahydrofolate + L-Homocysteine <=> Tetrahydrofolate + L-Methionine (R00946, EC 2.1.1.13). Catalysed by 5-methyltetrahydrofolate--homocysteine methyltransferase: PH4a_05340.
2-(2'-Methylthio)ethylmalic acid <=> 3-(2'-Methylthio)ethylmalic acid (R08620, EC 4.2.1.170). Catalysed by 3-isopropylmalate/(R)-2-methylmalate dehydratase large subunit: leuC.
2-Oxo-5-methylthiopentanoic acid <=> Homomethionine. 2-Oxo-5-methylthiopentanoic acid + L-Amino acid <=> Homomethionine + 2-Oxo acid (R08622, EC 2.6.1.-). Catalysed by branched-chain amino acid aminotransferase: PH4a_07980.
L-Homocysteine <=> L-Methionine. 5-Methyltetrahydropteroyltri-L-glutamate + L-Homocysteine <=> Tetrahydropteroyltri-L-glutamate + L-Methionine (R04405, EC 2.1.1.14). Catalysed by 5-methyltetrahydropteroyltriglutamate--homocysteine methyltransferase: PH4a_09035.
D-Glycerate <=> 2-Phospho-D-glycerate. D-Glycerate + ATP <=> 2-Phospho-D-glycerate + ADP (R08572, EC 2.7.1.165). Catalysed by glycerate 2-kinase: PH4a_09455.
2-Phospho-D-glycerate <=> Phosphoenolpyruvate. 2-Phospho-D-glycerate <=> Phosphoenolpyruvate + H2O (R00658, EC 4.2.1.11). Catalysed by enolase 1/2/3: PH4a_11070.
2-Phospho-D-glycerate <=> 3-Phospho-D-glycerate (R01518, EC 5.4.2.11). Catalysed by 2,3-bisphosphoglycerate-dependent phosphoglycerate mutase: PH4a_12310; 2,3-bisphosphoglycerate-dependent phosphoglycerate mutase: PH4a_10000.
Ammonia <=> Carbamoyl phosphate. ATP + Ammonia + HCO3- <=> ADP + Carbamoyl phosphate + H2O (R00150, EC 2.7.2.2). Catalysed by carbamate kinase: PH4a_03305, arcC (PH4a_08965), PH4a_09505.
Ammonia <=> L-Glutamine. L-Glutamine + H2O <=> L-Glutamate + Ammonia (R00256, EC 3.5.1.2, 6.3.5.5). Catalysed by glutaminase: PH4a_11355; carbamoyl-phosphate synthase large subunit: carB; carbamoyl-phosphate synthase small subunit: PH4a_10120.
L-Proline <=> (S)-1-Pyrroline-5-carboxylate. L-Proline + NAD+ <=> (S)-1-Pyrroline-5-carboxylate + NADH + H+ (R01248, EC 1.5.1.2). Catalysed by pyrroline-5-carboxylate reductase: PH4a_11385.
L-Proline <=> (S)-1-Pyrroline-5-carboxylate. L-Proline + NADP+ <=> (S)-1-Pyrroline-5-carboxylate + NADPH + H+ (R01251, EC 1.5.1.2). Catalysed by pyrroline-5-carboxylate reductase: PH4a_11385.
L-Proline <=> (S)-1-Pyrroline-5-carboxylate. L-Proline + Quinone <=> (S)-1-Pyrroline-5-carboxylate + Hydroquinone (R01253, EC 1.5.5.2). Catalysed by RHH-type transcriptional regulator, proline utilization regulon repressor / proline dehydrogenase / delta 1-pyrroline-5-carboxylate dehydrogenase: putA (PH4a_17745).
ATP + Glycerol <=> ADP + sn-Glycerol 3-phosphate (R00847, EC 2.7.1.30). Catalysed by glycerol kinase: glpK (PH4a_07455).
Links Glycerol and Glycerone. Glycerol + NAD+ <=> Glycerone + NADH + H+ (R01034, EC 1.1.1.6). Catalysed by glycerol dehydrogenase: PH4a_05380, gldA (PH4a_09395).
Links D-Glyceraldehyde and D-Glycerate. D-Glyceraldehyde + NAD+ + H2O <=> D-Glycerate + NADH + H+ (R01752, EC 1.2.1.3). Catalysed by aldehyde dehydrogenase (NAD+): PH4a_02480.
Links Triacylglycerol and 1,2-Diacyl-sn-glycerol. Triacylglycerol + H2O <=> 1,2-Diacyl-sn-glycerol + Fatty acid (R02250, EC 3.1.1.3). Catalysed by triacylglycerol lipase: PH4a_14015.
CDP-diacylglycerol <=> Phosphatidylserine. CDP-diacylglycerol + L-Serine <=> CMP + Phosphatidylserine (R01800, EC 2.7.8.8). Catalysed by CDP-diacylglycerol---serine O-phosphatidyltransferase: PH4a_11740.
Phosphatidylserine <=> Phosphatidylethanolamine. Phosphatidylserine <=> Phosphatidylethanolamine + CO2 (R02055, EC 4.1.1.65). Catalysed by phosphatidylserine decarboxylase: psd (PH4a_08240).
Phosphatidate <=> CDP-diacylglycerol. CTP + Phosphatidate <=> Diphosphate + CDP-diacylglycerol (R01799, EC 2.7.7.41). Catalysed by phosphatidate cytidylyltransferase: PH4a_03285, PH4a_03645.
Phosphatidate <=> 1-Acyl-sn-glycerol 3-phosphate. Phosphatidate + CoA <=> 1-Acyl-sn-glycerol 3-phosphate + Acyl-CoA (R02241, EC 2.3.1.51). Catalysed by 1-acyl-sn-glycerol-3-phosphate acyltransferase: PH4a_03955.
